Cardiolipin Biosynthesis CL(i-12:0/i-12:0/i-12:0/i-21:0) (SMP0051185, PW052093)

Organism: Homo sapiens
Category: Disease

Reactions and transport:
1. NADH + Dihydroxyacetone phosphate + Hydrogen Ion => NAD + Glycerol 3-phosphate; catalysed by Glycerol-3-phosphate dehydrogenase [NAD(+)], cytoplasmic (GPD1)
2. Isododecanoyl-CoA + Glycerol 3-phosphate => Coenzyme A + LPA(i-12:0/0:0); catalysed by Glycerol-3-phosphate acyltransferase 1, mitochondrial (GPAM)
3. LPA(i-12:0/0:0) + Isododecanoyl-CoA => Coenzyme A + PA(i-12:0/i-12:0); catalysed by 1-acyl-sn-glycerol-3-phosphate acyltransferase epsilon (AGPAT5)
4. PA(i-12:0/i-12:0) + Cytidine triphosphate => Pyrophosphate + CDP-DG(i-12:0/i-12:0); catalysed by Phosphatidate cytidylyltransferase 2 (CDS2); EC 2.7.7.41
5. CDP-DG(i-12:0/i-12:0) + Glycerol 3-phosphate => Cytidine monophosphate + PGP(i-12:0/i-12:0); catalysed by CDP-diacylglycerol--glycerol-3-phosphate 3-phosphatidyltransferase, mitochondrial (PGS1); EC 2.7.8.5
6. Water + PGP(i-12:0/i-12:0) => PG(i-12:0/i-12:0) + Phosphate; catalysed by Phosphatidylglycerophosphatase and protein-tyrosine phosphatase 1 (PTPMT1)
7. PG(i-12:0/i-12:0) + CDP-DG(i-12:0/i-21:0) => Cytidine monophosphate + CL(i-12:0/i-12:0/i-12:0/i-21:0); catalysed by Cardiolipin synthase (CRLS1)

Linked pathways:
Glycolysis via Dihydroxyacetone phosphate

Proteins:
Phosphatidate cytidylyltransferase 2 (CDS2, O95674); Cardiolipin synthase (CRLS1, Q9UJA2); CDP-diacylglycerol--glycerol-3-phosphate 3-phosphatidyltransferase, mitochondrial (PGS1, Q32NB8); Glycerol-3-phosphate acyltransferase 1, mitochondrial (GPAM, Q9HCL2); Glycerol-3-phosphate dehydrogenase [NAD(+)], cytoplasmic (GPD1, P21695); Phosphatidylglycerophosphatase and protein-tyrosine phosphatase 1 (PTPMT1, Q8WUK0); 1-acyl-sn-glycerol-3-phosphate acyltransferase epsilon (AGPAT5, Q9NUQ2)

Metabolites:
CDP-DG(i-12:0/i-12:0); CDP-DG(i-12:0/i-21:0); CL(i-12:0/i-12:0/i-12:0/i-21:0); Coenzyme A; Cytidine monophosphate; Cytidine triphosphate; Dihydroxyacetone phosphate; Glycerol 3-phosphate; Hydrogen Ion; Isododecanoyl-CoA; LPA(i-12:0/0:0); NAD; NADH; PA(i-12:0/i-12:0); PG(i-12:0/i-12:0); PGP(i-12:0/i-12:0); Phosphate; Pyrophosphate; Water

Description:
Cardiolipin (CL) is an important component of the inner mitochondrial membrane where it constitutes about 20% of the total lipid composition. It is essential for the optimal function of numerous enzymes that are involved in mitochondrial energy metabolism. (Wikipedia) Cardiolipin biosynthesis occurs mainly in the mitochondria, but there also exists an alternative synthesis route for CDP-diacylglycerol that takes place in the endoplasmic reticulum. This second route may supplement this pathway. All membrane-localized enzymes are coloured dark green in the image. First, dihydroxyacetone phosphate (or glycerone phosphate) from glycolysis is used by the cytosolic enzyme glycerol-3-phosphate dehydrogenase [NAD(+)] to synthesize sn-glycerol 3-phosphate. Second, the mitochondrial outer membrane enzyme glycerol-3-phosphate acyltransferase esterifies an acyl-group to the sn-1 position of sn-glycerol 3-phosphate to form 1-acyl-sn-glycerol 3-phosphate (lysophosphatidic acid or LPA). Third, the enzyme 1-acyl-sn-glycerol-3-phosphate acyltransferase converts LPA into phosphatidic acid (PA or 1,2-diacyl-sn-glycerol 3-phosphate) by esterifying an acyl-group to the sn-2 position of the glycerol backbone. PA is then transferred to the inner mitochondrial membrane to continue cardiolipin synthesis. Fourth, magnesium-dependent phosphatidate cytidylyltransferase catalyzes the conversion of PA into CDP-diacylglycerol. Fifth, CDP-diacylglycerol--glycerol-3-phosphate 3-phosphatidyltransferase synthesizes phosphatidylglycerophosphate (PGP). Sixth, phosphatidylglycerophosphatase and protein-tyrosine phosphatase dephosphorylates PGP to form phosphatidylglycerol (PG). Last, cardiolipin synthase catalyzes the synthesis of cardiolipin by transferring a phosphatidyl group from a second CDP-diacylglycerol to PG. It requires a divalent metal cation cofactor. Newly synthesized cardiolipins undergo remodeling, a process carried out by the enzyme tafazzin. A mutated tafazzin gene disrupts this post-synthetic remodeling and causes Barth syndrome (BTHS), an X-linked human disease (PMID: 16973164). BTHS patients seem to lack acyl specificity and consequently, many potential cardiolipin species can exist (PMID: 16226238).

References:
PMID 16678169, PMID 21173190, PMID 22409430, PMID 18238778, PMID 16460752, PMID 24549054, PMID 7772607, PMID 14702039, PMID 17974005